Propanoate metabolism in Campylobacter fetus subsp. testudinum Sp3
Subsystem of 1244529.3 (emmamglass/Bacterial_Pathogens_GENRE_Database), a genome-scale metabolic model of Campylobacter fetus subsp. testudinum Sp3. It holds 5 reactions and 6 genes.
The model file names no subsystems; reactions are grouped by the subsystem or pathway that their identifiers have in BiGG, VMH, KEGG or MetaCyc, so a group may be only a fragment of its pathway.
The model names genes by KEGG entries, such as camp:CFT03427_0806. These are probably homologs, not this organism's own genes.

1. ATP:propanoate phosphotransferase (rxn28091_c), EC 2.7.2.1, 2.7.2.15
   Propionate + ATP <=> Propionyl phosphate + ADP  (cytosol)
   Genes: camp:CFT03427_0806

2. PTAALT-RXN (rxn28107_c), EC 2.3.1.-, 2.3.1.222, 2.3.1.8
   Propionyl-CoA + Phosphate <=> CoA + Propionyl phosphate  (cytosol)
   Genes: camp:CFT03427_0807

3. R02528 (rxn26078_c), EC 1.1.1.-
   2-Oxopropanal + NADPH + H+ <=> Acetol + NADP  (cytosol)
   Genes: camp:CFT03427_0230 or cfp:CR44_06375

4. 2-Methylisocitrate Dehydratase (rxn33789_c), EC 4.2.1.99
   cis-2-Methylaconitate + H2O <=> Methylisocitrate  (cytosol)
   Genes: camp:CFT03427_0977

5. 1-Aminocyclopropane-1-Carboxylate Deaminase (rxn33042_c), EC 3.5.99.7, 4.1.99.4-
   1-Aminocyclopropane-1-carboxylate + H2O <=> NH3 + 2-Oxobutyrate  (cytosol)
   Genes: cfp:CR44_02655